Oxidative Phosphorylation in an organism or community that the file does not name
Subsystem of SRR9275106.asm1 (Gibbons-Lab/2021_microbiome_course_data), a genome-scale metabolic model of an organism or community that the file does not name. It holds 13 reactions and 15 genes.
The model file names no subsystems; reactions are grouped by the subsystem or pathway that their identifiers have in BiGG, VMH, KEGG or MetaCyc, so a group may be only a fragment of its pathway.

- ADP [cytosol] + 4 H+ [periplasm] + Phosphate [cytosol] ⇌ ATP [cytosol] + H2O [cytosol] + 3 H+ [cytosol]. ATP synthase (four protons for one ATP) (periplasm) (EC 3.6.3.14), encoded by (k141_67_69 and k141_67_70) or (k141_67_69 and k141_67_71) or (k141_67_69 and k141_67_70 and k141_67_71).
- ATP [cytosol] + Calcium [extracellular space] + H2O [cytosol] → ADP [cytosol] + Calcium [cytosol] + H+ [cytosol] + Phosphate [cytosol]. Calcium transport via ABC system (EC 3.6.3.8), encoded by k141_56_15.
- H+ + NADH + Ubiquinone-8 → NAD+ + Ubiquinol-8 in the cytosol. NADH dehydrogenase (ubiquinone-8 ), encoded by k141_51_196.
- H+ + NADPH + Ubiquinone-8 → NADP+ + Ubiquinol-8 in the cytosol. NADPH Quinone Reductase (Ubiquinone-8), encoded by k141_51_196.
- H+ + Menaquinone 8 + NADPH → Menaquinol 8 + NADP+ in the cytosol. NADPH Quinone Reductase (Menaquinone-8), encoded by k141_51_79.
- NAD+ + NADPH → NADH + NADP+ in the cytosol. NAD transhydrogenase (EC 1.6.1.1, 1.6.1.2, 1.6.1.3), encoded by k141_51_106 or (k141_51_104 and k141_51_106) or (k141_51_104 and k141_51_105 and k141_51_106).
- ATP + Phosphate → ADP + Diphosphate in the cytosol. Polyphosphate kinase, encoded by k141_71_29 or k141_9_23.
- ATP + Diphosphate → ADP + Inorganic triphosphate in the cytosol. Polyphosphate kinase, encoded by k141_71_29 or k141_9_23.
- FADH2 + Ubiquinone-8 → FAD + Ubiquinol-8 in the cytosol. Succinate dehyrdogenase, encoded by k141_71_38 and k141_71_39.
- Ubiquinone-8 + Succinate → Fumarate + Ubiquinol-8 in the cytosol. Succinate dehydrogenase (irreversible), encoded by k141_71_39 or (k141_71_38 and k141_71_39).
- Ubiquinol-8 [cytosol] + Tetrathionate [periplasm] → 2 H+ [periplasm] + Ubiquinone-8 [cytosol] + 2 Thiosulfate [periplasm]. Tetrathionate Dehydrogenase ubiquinone 8  periplasm, no gene assigned.
- 2 H+ [periplasm] + NADH [cytosol] + NADP+ [cytosol] → 2 H+ [cytosol] + NAD+ [cytosol] + NADPH [cytosol]. NAD(P) transhydrogenase (periplasm) (EC 1.6.1.1), encoded by k141_51_104 and k141_51_106.
- H+ + NADPH + Oxidized thioredoxin → NADP+ + Reduced thioredoxin in the cytosol. Thioredoxin reductase (NADPH) (EC 1.6.4.5, 1.8.1.9), encoded by k141_0_34 or k141_70_13 or (k141_0_34 and k141_70_13).

Genes: k141_67_69, k141_67_70, k141_67_71, k141_56_15, k141_51_196, k141_51_79, k141_51_106, k141_51_104, k141_51_105, k141_71_29, k141_9_23, k141_71_38, k141_71_39, k141_0_34, k141_70_13